FNEF8-bin_29_2_model_KBase_model (celawson87/reverseEcology): Chloroalkane and chloroalkene degradation
Organism: an organism or community that the file does not name
3 reactions and 5 genes.
The model file names no subsystems; reactions are grouped by the subsystem or pathway that their identifiers have in BiGG, VMH, KEGG or MetaCyc, so a group may be only a fragment of its pathway.

reaction | equation | compartment | EC | gene rule | PMID
rxn14054_c0: trans-3-Chloro-2-propene-1-ol:NAD+ oxidoreductase | NAD + trans-3-Chloro-2-propene-1-ol ⇌ NADH + H+ + 3-Chloroallyl aldehyde | cytosol_0 | 1.1.1.1 | FNEF8-bin_29_2.genome.CDS.4067 or FNEF8-bin_29_2.genome.CDS.3729 or FNEF8-bin_29_2.genome.CDS.4117 or FNEF8-bin_29_2.genome.CDS.4078 | -
rxn14089_c0: cis-3-Chloro-2-propene-1-ol:NAD+ oxidoreductase | NAD + cis-3-Chloro-2-propene-1-ol ⇌ NADH + H+ + cis-3-Chloroallyl aldehyde | cytosol_0 | 1.1.1.1 | FNEF8-bin_29_2.genome.CDS.3729 or FNEF8-bin_29_2.genome.CDS.4067 or FNEF8-bin_29_2.genome.CDS.4117 or FNEF8-bin_29_2.genome.CDS.4078 | -
rxn00428_c0: dichloromethane chloride lyase adding H2O chloride hydrolysing formaldehyde forming | H2O + Dichloromethane ⇌ Formaldehyde + 2 H+ + 2 Cl- | cytosol_0 | 4.5.1.3 | FNEF8-bin_29_2.genome.CDS.3074 | -